Arginine biosynthesis in Saccharomyces cerevisiae S288C
Subsystem of Model Exported from COBRA Toolbox (hongzhonglu/yeast_GEM_multi_omics_analysis), a genome-scale metabolic model of Saccharomyces cerevisiae S288C. It holds 11 reactions and 9 genes.

reaction | equation | compartment | EC | gene rule | PMID
N-acteylglutamate synthase | acetyl-CoA + L-glutamate <=> CoA + H+ + N-acetyl-L-glutamate | cytoplasm | - | ARG2 [YJL071W] or ARG7 [YMR062C] | -
acetylglutamate kinase | ATP + N-acetyl-L-glutamate => ADP + N-acetyl-L-gamma-glutamyl phosphate | cytoplasm | - | ARG56 [YER069W] | -
N-acetyl-g-glutamyl-phosphate reductase | H+ + N-acetyl-L-gamma-glutamyl phosphate + NADPH => 2-acetamido-5-oxopentanoate + NADP(+) + phosphate | cytoplasm | - | ARG56 [YER069W] | -
acteylornithine transaminase | 2-acetamido-5-oxopentanoate + L-glutamate => 2-oxoglutarate + N(2)-acetyl-L-ornithine | cytoplasm | - | ARG8 [YOL140W] | -
ornithine transacetylase | L-glutamate + N(2)-acetyl-L-ornithine => N-acetyl-L-glutamate + ornithine | cytoplasm | - | ARG7 [YMR062C] | -
allophanate hydrolase | 3 H+ + H2O + urea-1-carboxylic acid => 2 ammonium + 2 CO2 | cytoplasm | - | DUR12 [YBR208C] | -
arginase | H2O + L-arginine => ornithine + urea | cytoplasm | - | CAR1 [YPL111W] | -
ornithine carbamoyltransferase | carbamoyl phosphate + ornithine => H+ + L-citrulline + phosphate | cytoplasm | - | ARG3 [YJL088W] | -
argininosuccinate synthase | ATP + L-aspartate + L-citrulline <=> (N(omega)-L-arginino)succinic acid + AMP + diphosphate + H+ | cytoplasm | - | ARG1 [YOL058W] | -
argininosuccinate lyase | (N(omega)-L-arginino)succinic acid <=> fumarate + L-arginine | cytoplasm | - | ARG4 [YHR018C] | -
urea carboxylase | ATP + bicarbonate + urea => ADP + H+ + phosphate + urea-1-carboxylic acid | cytoplasm | - | DUR12 [YBR208C] | -